iJL1143: genome-scale metabolic model of Fusarium venenatum A3/5, version 1.1.0 (MGuo-Lab/Fvenenatum-GEM): Reactions with no subsystem (part 7 of 7)
Organism: an organism or community that the file does not name
1419 reactions and 983 genes.

reaction | equation | compartment | EC | gene rule | PMID
L-mannonic acid dehydratase | L-mannonic acid <-> 2-dehydro-3-deoxy-L-mannonic acid + Water | cytoplasm | - | A0A2L2TH00 or A0A2L2T9S5 | -
L-rhamnose-1-dehydrogenase | NAD+ + L-Rhamnose <-> L-rhamnono-1,4-lactone + NADH | cytoplasm | 1.1.1.173 | A0A2L2TPH3 | -
L-rhamnonic acid lactonase | Water + L-rhamnono-1,4-lactone -> L-Rhamnonic acid | cytoplasm | 3.1.1.65 | A0A2L2TQ29 | -
L-rhamnonate dehydratase | L-Rhamnonic acid -> 2-keto-3-deoxy-L-rhamnonic acid + Water | cytoplasm | 4.2.1.90 | A0A2L2T9S5 | -
D-mannonic acid dehydratase | D-mannonic acid -> Water + 2-Dehydro-3-deoxy-D-gluconate | cytoplasm | - | A0A2L2TH00 | -
Naringinase | Naringin <-> D-Glucose (extracellular) + Quercitrin | extracellular | 3.2.1.40 | - | -
Non enzymatic reaction | D-Glucose (extracellular) -> 0.33 alpha-D-Glucose (extracellular) + 0.67 beta-D-Glucose (extracellular) | extracellular | - | - | -
Mutarotase | alpha-D-Glucose (extracellular) -> beta-D-Glucose (extracellular) | extracellular | - | A0A2L2TQ77 | -
Naringinase | Water (extracellular) + Quercitrin <-> Quercetin + L-Rhamnose (extracellular) | extracellular | 3.2.1.66 | - | -
acetamidase | acetamide + Water -> Acetate + Ammonia | cytoplasm | 3.5.1.4 | A0A2L2TPE1 or A0A2L2TPE1 | -
Invertase | Water + Sucrose -> D-Fructose + alpha-D-Glucose | cytoplasm | 3.2.1.26 | A0A2L2SYA5 or A0A2L2SYA5 | -
Cyanide hydratase | Water + Cyanide -> Formamide | cytoplasm | 4.2.1.66 | A0A2L2U1R4 | -
Formamidase | Formamide + Water -> Formate + Ammonia | cytoplasm | 2.5.1.49 | A0A2L2SU84 or A0A2L2SU84 | -
Arylacetonitrilase | 2 Water + Phenylacetonitrile -> Ammonia + Phenylacetate | cytoplasm | 3.5.5.1 | A0A2L2TQR2 or A0A2L2SZK1 or A0A2L2TQR2 or A0A2L2SZK1 | -
Mandelonitrilase | 2 Water + (R)-Mandelonitrile -> (R)-Mandelate + Ammonia | cytoplasm | 3.5.5.1 | A0A2L2TQR2 or A0A2L2SZK1 or A0A2L2TQR2 or A0A2L2SZK1 | -
D-mandelate dehydrogenase | (R)-Mandelate + NAD+ <-> Benzoylformate + NADH | cytoplasm | 1.1.1.379 | - | -
L-mandelate dehydrogenase | (S)-Mandelate + NAD+ <-> Benzoylformate + NADH | cytoplasm | 1.1.99.31 | - | -
Benzoylformate decarboxylase | Benzoylformate -> Benzaldehyde + Carbon dioxide | cytoplasm | 4.1.1.7 | A0A2L2ST43 | -
Mandelonitrilase | 2 Water + (S)-Mandelonitrile -> (S)-Mandelate + Ammonia | cytoplasm | 3.5.5.1 | A0A2L2SZK1 or A0A2L2SZK1 | -
Dehydration of pyranonigrin H | Pyranonigrin H -> Water + Pyranonigrin E | cytoplasm | - | A0A2L2TE23 | -
Reduction of pyraginone E | NADPH + Pyranonigrin E -> NADP+ + Pyranonigrin G | cytoplasm | - | A0A2L2TE69 | -
Dehydration of de-metyhl pyranonigrin H | De-methyl pyranonigrin H -> Water + De-methyl pyranonigrin E | cytoplasm | - | A0A2L2TE23 or A0A2L2TE69 | -
Reduction of de-methyl pyranonigrin E | NADPH + De-methyl pyranonigrin E -> NADP+ + Pyranonigrin K | cytoplasm | - | A0A2L2TE69 | -
nygerone A synthesis | N-phenylacetamide -> nygerone A | cytoplasm | - | - | -
Oxidative cleavage of the sidechain of Azanigerone C | NAD+ + NADPH + Oxygen + Azanigerone C -> Acetaldehyde + Water + NADH + NADP+ + Azanigerone A | cytoplasm | - | (A0A2L2TSN2 and A0A2L2T0S3) or A0A2L2TSN2 | -
Formation of Azanigerone D by reaction of Azanigerone A with NH4 | Ammonium + Azanigerone A -> Intracellular protons + Water + Azanigerone D | cytoplasm | - | - | -
5-aminolevulinic acid dehydratase | 2 5-aminolevulinic acid -> 2 Water + Porphobilinogen | cytoplasm | 4.2.1.24 | A0A2L2TPZ0 | -
Ferroxidase | Fe2+ -> Fe3+ | extracellular | 1.16.3.1 | A0A2L2TS85 | -
Iron binding to coprogen B | Coprogen B without iron bound + Fe3+ -> Coprogen B with iron bound + 3 Proton (extracellular) | extracellular | - | - | -
Rhamnogalacturonan Hydrolase | Water (extracellular) + 2 Proton (extracellular) + Rhamnogalacturonan -> D-Galacturonate (extracellular) + L-Rhamnose (extracellular) | extracellular | - | A0A2L2TKI2 or A0A2L2TKI2 | -
L-methioninase | Water (extracellular) + Proton (extracellular) + L-Methionine (extracellular) -> Methanethiol + Ammonium + 2-Oxobutanoate | extracellular | 4.4.1.11 | A0A2L2TP86 or A0A2L2TP86 | -
Superoxide dismutase | Proton (extracellular) + Superoxide -> Hydrogen peroxide (extracellular) + Oxygen (extracellular) | extracellular | 1.15.1.1 | A0A2L2T0T9 | -
Catalase (catR) | 2 Hydrogen peroxide (extracellular) -> 2 Water (extracellular) + Oxygen (extracellular) | extracellular | 1.11.1.6 | A0A2L2STK4 or A0A2L2STK4 or A0A2L2STK4 | -
Gluconolactonase (lactonase) | D-Glucono-1,5-lactone (extracellular) + Water (extracellular) -> D-Gluconate (extracellular) | extracellular | 3.1.1.17 | A0A2L2TDU6 or A0A2L2TLF6 or A0A2L2TDU6 | -
Beta-galactosidase | Water (extracellular) + Lactose (extracellular) -> D-Galactose (extracellular) + alpha-D-Glucose (extracellular) | extracellular | 3.2.1.23 | A0A2L2SXA1 or A0A2L2SXA1 | -
Alpha-galactosidase (melibiase) (aglC) | Water (extracellular) + Melibiose (extracellular) -> D-Galactose (extracellular) + alpha-D-Glucose (extracellular) | extracellular | 3.2.1.22 | A0A2L2TJM7 or A0A2L2TJM7 or A0A2L2T7N7 or A0A2L2T7N7 or A0A2L2T7N7 or A0A2L2TZA8 | -
alpha-galactosidase | Water (extracellular) + Stachyose (extracellular) -> D-Galactose (extracellular) + Raffinose (extracellular) | extracellular | 3.2.1.22 | A0A2L2SVL0 or A0A2L2SVL0 or A0A2L2TJM7 or A0A2L2T7N7 or A0A2L2T7N7 | -
alpha-galactosidase | Water (extracellular) + Raffinose (extracellular) -> D-Galactose (extracellular) + Sucrose (extracellular) | extracellular | 3.2.1.22 | A0A2L2SVL0 or A0A2L2TJM7 or A0A2L2SVL0 or A0A2L2T7N7 or A0A2L2T7N7 | -
Invertase | Water (extracellular) + Sucrose (extracellular) -> D-Fructose (extracellular) + alpha-D-Glucose (extracellular) | extracellular | 3.2.1.26 | A0A2L2SYA5 or A0A2L2SVL0 or A0A2L2TDW2 | -
beta-glucosidase | Cellobiose (extracellular) + Water (extracellular) -> 2 D-Glucose (extracellular) | extracellular | 3.2.1.21 | A0A2L2TS15 or A0A2L2T2J8 or A0A2L2T9N7 or A0A2L2TJA4 or A0A2L2TRJ2 or A0A2L2TVF7 or A0A2L2TXE4 or A0A2L2SPH7 or A0A2L2SQV5 | -
tannin acyl hydrolase (tannase) | 10 Water (extracellular) + Tannic acid (extracellular) -> 10 Gallic acid + alpha-D-Glucose (extracellular) | extracellular | 3.1.1.20 | A0A2L2SPH7 or A0A2L2TRD7 or A0A2L2SSL7 or A0A2L2TPI1 or A0A2L2TZQ5 or A0A2L2U3W7 or A0A2L2TRD7 or A0A2L2TRD7 or A0A2L2TRD7 or A0A2L2TRD7 or A0A2L2TRD7 or A0A2L2TPI1 or A0A2L2TZQ5 or A0A2L2TRD7 or A0A2L2TRD7 or A0A2L2TRD7 or A0A2L2SPH7 or A0A2L2TRD7 or A0A2L2TRD7 | -
Chitinase (Endochitinase) | Chitin + Water (extracellular) -> N-Acetyl-D-glucosamine | extracellular | 3.2.1.52, 3.2.1.14 | A0A2L2SYU7 or A0A2L2T1G8 or A0A2L2T1M8 or A0A2L2T6A6 or A0A2L2T7J8 or A0A2L2TJJ7 or A0A2L2TRE0 or A0A2L2TRW2 or A0A2L2TTQ3 or A0A2L2SRP9 or A0A2L2T4Y9 or A0A2L2U4T2 or A0A2L2TC62 or A0A2L2TL48 or A0A2L2SWK8 or A0A2L2TAA2 or A0A2L2TJ44 or A0A2L2U4T2 or A0A2L2U4T2 or A0A2L2SW93 or A0A2L2SWK8 or A0A2L2TAA2 or A0A2L2TJ44 or A0A2L2U4T2 or A0A2L2SYU7 or A0A2L2T1G8 or A0A2L2T1M8 or A0A2L2T6A6 or A0A2L2T7J8 or A0A2L2TJJ7 or A0A2L2TRE0 or A0A2L2TRW2 or A0A2L2TTQ3 or A0A2L2TRE0 or A0A2L2TP60 or A0A2L2TI27 or A0A2L2TI27 | -
Asparaginase | L-Asparagine (extracellular) + Water (extracellular) -> L-Aspartate (extracellular) + Ammonia (extracellular) | extracellular | 3.5.1.1 | A0A2L2TA32 or A0A2L2TUC8 | -
Glutaminase A | L-Glutamine (extracellular) + Water (extracellular) -> L-Glutamate (extracellular) + Ammonia (extracellular) | extracellular | 3.5.1.2 | A0A2L2TA32 or A0A2L2TA32 | -
3',5'-cyclic-nucleotide phosphodiesterase | Water (extracellular) + 3',5'-Cyclic AMP (extracellular) -> AMP (extracellular) | extracellular | 3.1.4.17 | A0A2L2T1K8 or A0A2L2SPW0 | -
Spontaneous hydrolysis of the lactone | D-Glucono-1,5-lactone (extracellular) + Water (extracellular) -> D-Gluconate (extracellular) | extracellular | - | - | -
Acid trehalase | Water (extracellular) + alpha,alpha-Trehalose (extracellular) -> 2 alpha-D-Glucose (extracellular) | extracellular | 3.2.1.28 | A0A2L2STR4 or A0A2L2STR4 | -
Acetyl esterases | Acetylxylan + Water (extracellular) -> Acetate (extracellular) + Xylan | extracellular | 3.1.1.72 | A0A2L2TZ19 | -
Xyalanse | Water (extracellular) + Xylan -> D-Xylose (extracellular) | extracellular | 3.2.1.156 | A0A2L2U4V8 or A0A2L2U405 or A0A2L2T4T4 | -
Acetyl esterase | Celluloseacetate + Water (extracellular) -> Acetate (extracellular) + Cellulose | extracellular | 3.1.1.- | A0A2L2TZ19 | -
Cellobiohydrolase | 2 Cellulose + Water (extracellular) -> Cellobiose (extracellular) | extracellular | 3.2.1.91 | A0A2L2T128 or A0A2L2T128 or A0A2L2TBQ9 | -
Acetyl esterase | Acetylated starch + Water (extracellular) -> Acetate (extracellular) + Starch | extracellular | 3.1.1.- | A0A2L2TZ19 | -
alpha-amylase | Water (extracellular) + Starch -> D-Glucose (extracellular) | extracellular | 3.2.1.1 | A0A2L2TN96 or A0A2L2THB5 or A0A2L2THB5 | -
Ferulic acid esterase | Feruloylated arabinoxylan + Water (extracellular) -> Arabinoxylan + Ferulic acid (extracellular) | extracellular | 3.1.1.1 | A0A2L2SXI4 or A0A2L2SXI4 | -
Arabinoxylan-arabinofuranohydrolase | Arabinoxylan + Water (extracellular) -> L-Arabinose (extracellular) + Xylan | extracellular | - | A0A2L2TDZ4 | -
Ferulic acid esterase | Cinnamoylated arabinoxylan + Water (extracellular) -> Arabinoxylan + Cinnamic acid | extracellular | 3.1.1.1 | A0A2L2SXI4 or A0A2L2SXI4 | -
Phenacrylate decarboxylase | Cinnamic acid -> Carbon dioxide (extracellular) + Styrene | extracellular | 4.1.1.102 | A0A2L2TCJ4 and (A0A2L2T3K5 or A0A2L2TCX6) | -
Extracellular lipase; Phospholipase A | 3 Water (extracellular) + Tricaprin -> 3 Decanoate (extracellular) + Glycerol (extracellular) | extracellular | - | A0A2L2THD4 or A0A2L2TD38 | -
Galactolipase | 2 Water (extracellular) + Monogalactosyl-diacylglycerol -> 2 Carboxylic acid + Galactosylglycerol | extracellular | 3.1.1.26 | A0A2L2THD4 | -
Lysophospholipase | Water (extracellular) + Monoacyl-choline -> Carboxylic acid + Glycerol-3-phosphatidylcholine | extracellular | 3.1.1.5 | A0A2L2THD4 or A0A2L2TD38 or A0A2L2SWX5 or A0A2L2U1U5 or A0A2L2U1U5 | -
Phytase | 5 Water (extracellular) + Phytic acid -> 1D-myo-inositol 1-phosphate + 5 Orthophosphate (extracellular) | extracellular | 3.1.3.8 | A0A2L2T4V8 | -
Tannase | Gallocatechin gallate + Water (extracellular) -> Gallic acid + (−)-gallocatechin | extracellular | 3.1.1.20 | A0A2L2SPH7 or A0A2L2SPH7 | -
Chlorogenic acid hydrolase | chlorogenic acid + Water (extracellular) -> trans-caffeic acid + Quinate (extracellular) | extracellular | 3.1.1.42 | A0A2L2TEY4 | -
beta-glycosidase | Water (extracellular) + Rutin -> Quercetin + Rutinose | extracellular | - | - | -
alpha-L-rhamnosidase | Water (extracellular) + Rutinose -> D-Glucose (extracellular) + L-Rhamnose (extracellular) | extracellular | 3.2.1.40 | - | -
Splitting of oxygenated quercetin | Water (extracellular) + 2-(3,4-dihydroxybenzoyloxy)-4,6-dihydroxybenzoic acid -> Protocatechuate (extracellular) + Phloroglucinol carboxylic acid | extracellular | - | - | -
alpha-l-rhamnosidase | Water (extracellular) + Naringin -> naringenin 7-O-β-D-glucoside + L-Rhamnose (extracellular) | extracellular | 3.2.1.40 | A0A2L2THB5 | -
beta-glucosidase | Water (extracellular) + naringenin 7-O-β-D-glucoside -> D-Glucose (extracellular) + Naringenin | extracellular | - | - | -
alpha-L-rhamnosidase | Water (extracellular) + Rutin -> quercetin 3-O-β-D-glucopyranoside + L-Rhamnose (extracellular) | extracellular | 3.2.1.40 | A0A2L2THB5 | -
alpha-L-rhamnosidase | Water (extracellular) + Hesperidin -> hesperetin 7-O-β-D-glucoside + L-Rhamnose (extracellular) | extracellular | 3.2.1.40 | A0A2L2THB5 | -
Amine oxidase | Benzylamine (extracellular) + Water (extracellular) + Oxygen (extracellular) -> Benzaldehyde + Hydrogen peroxide (extracellular) + Ammonia (extracellular) | extracellular | 1.4.3.6 | A0A2L2TN75 or A0A2L2TN75 | -
Spontaneous oxidation of methionine | Hydrogen peroxide (extracellular) + L-Methionine (extracellular) -> Water (extracellular) + Methionine S-oxide | extracellular | - | - | -
Amine oxidase | Water (extracellular) + n-hexylamine + Oxygen (extracellular) -> Hydrogen peroxide (extracellular) + hexanal + Ammonia (extracellular) | extracellular | 1.4.3.6 | A0A2L2TN75 or A0A2L2TN75 | -
Amine oxidase | Butylamine (extracellular) + Water (extracellular) + Oxygen (extracellular) -> Butanal + Hydrogen peroxide (extracellular) + Ammonia (extracellular) | extracellular | 1.4.3.6 | A0A2L2TN75 or A0A2L2TN75 | -
Amine oxidase | Water (extracellular) + Oxygen (extracellular) + propylamine -> Hydrogen peroxide (extracellular) + Ammonia (extracellular) + Propionaldehyde (extracellular) | extracellular | 1.4.3.6 | A0A2L2TN75 or A0A2L2TN75 | -
Amine oxidase | Water (extracellular) + Oxygen (extracellular) + Phenylethylamine -> Hydrogen peroxide (extracellular) + Ammonia (extracellular) + Phenylacetaldehyde (extracellular) | extracellular | 1.4.3.4 | A0A2L2TN75 or A0A2L2TN75 | -
endo-beta-1,4-mannanase | 2 beta-1,4-Mannan + Water (extracellular) -> beta-mannobiose | extracellular | 3.2.1.25 | A0A2L2TUY5 | -
endo-beta-1,4-mannanase | beta-mannobiose + Water (extracellular) -> 2 D-Mannose (extracellular) | extracellular | 3.2.1.25 | A0A2L2TUY5 | -
alpha-xylosidase | Water (extracellular) + xyloglucan (beta-1,4-glucose backbone with alpha-6,1-Xylose) -> 1,4-beta-D-glucan + D-Xylose (extracellular) | extracellular | 3.2.1.177 | A0A2L2T797 or A0A2L2TEE0 | -
endo-glucanase | 1,4-beta-D-glucan + Water (extracellular) -> D-Glucose (extracellular) | extracellular | 3.2.1.84 | A0A2L2TDA1 or A0A2L2TH65 or A0A2L2U571 or A0A2L2TXI3 | -
exo-inulinase | Water (extracellular) + Inulin -> D-Fructose (extracellular) | extracellular | 3.2.1.7 | A0A2L2TDW2 or A0A2L2TDW2 | -
Endo-Polygalacturonase | Water (extracellular) + Polygalacturonate -> D-Galacturonate (extracellular) | extracellular | - | A0A2L2SVN8 or A0A2L2TZ25 or A0A2L2TZ25 or A0A2L2SVN8 or A0A2L2SVN8 or A0A2L2SVN8 or A0A2L2TZ25 or A0A2L2TZ25 | -
Pectin methyl esterase | Water (extracellular) + Methylated galacturonate -> Methanol (extracellular) + Polygalacturonate | extracellular | 3.1.1.11 | A0A2L2TG03 | -
endo-alpha-1,3-glucanase | alpha 1,3-glucan + Water (extracellular) -> D-Glucose (extracellular) | extracellular | 3.2.1.84 | A0A2L2SZB1 | -
alpha-arabinofuranosidase | Arabinan + Water (extracellular) -> L-Arabinose (extracellular) | extracellular | 3.2.1.55 | A0A2L2TDC2 or A0A2L2T9P0 | -
1,2-alpha-mannosidase | 1,2-alpha-mannobiose + Water (extracellular) -> 2 D-Mannose (extracellular) | extracellular | 3.2.1.24 | - | -
Phloretin hydrolase | Water (extracellular) + Phloretin -> Phloretic acid + Phloroglucinol | extracellular | 3.7.1.4 | A0A2L2SQV5 or A0A2L2SQV5 | -
Deglycosylation of Phlorizin; Glucosidase | Water (extracellular) + Phlorizin -> D-Glucose (extracellular) + Phloretin | extracellular | - | - | -
Glycyrrhizinate beta-glucuronidase | Glycyrrhizinic acid + Water (extracellular) -> 2-(β-D-glucopyranosyluronic acid)-D-glucuronic acid + Glycyrrhetinic acid | extracellular | 3.2.1.128 | - | -
Putrescine oxidase | Water (extracellular) + Oxygen (extracellular) + Putrescine -> 4-aminobutanal + Hydrogen peroxide (extracellular) + Ammonia (extracellular) | extracellular | 1.4.3.10 | A0A2L2TD68 | -
Lipase | 3 Water (extracellular) + Triolein -> 3 Octadecenoate (extracellular) + Glycerol (extracellular) | extracellular | 3.1.1.3 | - | -
Urethane amidohydrolase (decarboxylating) | Water (extracellular) + Urethane -> Carbon dioxide (extracellular) + Ethanol (extracellular) + Ammonia (extracellular) | extracellular | 3.5.1.75 | - | -
Beta-glucosidase (beta-1,6) | Gentiobiose + Water (extracellular) -> 2 D-Glucose (extracellular) | extracellular | 3.2.1.21 | - | -
Alpha-glucosidase (alpha-1,3) | Water (extracellular) + Turanose -> D-Fructose (extracellular) + alpha-D-Glucose (extracellular) | extracellular | 3.2.1.84 | - | -
Amine oxidase | Water (extracellular) + Oxygen (extracellular) + Tyramine -> Hydrogen peroxide (extracellular) + Ammonia (extracellular) + Tyrosol | extracellular | 1.4.3.4 | A0A2L2TN75 or A0A2L2TN75 | -
Amine oxidase | Water (extracellular) + Histamine + Oxygen (extracellular) -> Hydrogen peroxide (extracellular) + Histaminol + Ammonia (extracellular) | extracellular | 1.4.3.4 | A0A2L2TN75 or A0A2L2TN75 | -
Arbutin beta-glucosidase | Arbutin + Water (extracellular) -> D-Glucose (extracellular) + Hydroquinone | extracellular | - | - | -
Amygdalin beta-glucosidase | Water (extracellular) + (R)-amygdalin -> D-Glucose (extracellular) + (R)-prunasin | extracellular | 3.2.1.117 | - | -
Prunasin beta-glucosidase | Water (extracellular) + (R)-prunasin -> D-Glucose (extracellular) + (R)-Mandelonitrile | extracellular | - | - | -
Maltitol alpha-glucosidase | Water (extracellular) + Maltitol -> alpha-D-Glucose (extracellular) + D-Sorbitol (extracellular) | extracellular | - | - | -
Palatinose hydrolase | Water (extracellular) + Palatinose -> D-Fructose (extracellular) + alpha-D-Glucose (extracellular) | extracellular | - | - | -
Glucoamylase | Glycogen + Water (extracellular) -> alpha-D-Glucose (extracellular) | extracellular | 3.2.1.48 | A0A2L2TN96 | -
Amidase | Water (extracellular) + Proton (extracellular) + Propionamide -> Ammonium + Propanoate (extracellular) | extracellular | 3.5.1.4 | A0A2L2TS30 or A0A2L2TS30 | -
acetamidase | acetamide + Water (extracellular) -> Acetate (extracellular) + Ammonia (extracellular) | extracellular | 3.5.1.4 | - | -
Alpha-glucosidase (Maltase) (aglA/aglU) | Water (extracellular) + Maltose (extracellular) -> 2 alpha-D-Glucose (extracellular) | extracellular | 3.2.1.20 | A0A2L2T0C0 or A0A2L2TED9 or A0A2L2TKE8 or A0A2L2TRW9 or A0A2L2TUT4 | -
Sulfhydryl oxidase (Sox) | 2 L-Cysteine (extracellular) + Oxygen (extracellular) -> Cystine + Hydrogen peroxide (extracellular) | extracellular | 1.8.3.3 | A0A2L2T129 or A0A2L2T129 | -
Sulfhydryl oxidase | Oxygen (extracellular) + 2 Glutathione -> Hydrogen peroxide (extracellular) + Oxidized glutathione | extracellular | 1.8.3.2 | - | -
Catechol oxidase | 2 Catechol + Oxygen (extracellular) -> 2 1,2-benzoquinone + 2 Water (extracellular) | extracellular | 1.1.3.14 | A0A2L2T7X4 | -
Regernation of extracellular FAD | FADH2 (extracellular) + Oxygen (extracellular) -> FAD (extracellular) + Hydrogen peroxide (extracellular) | extracellular | - | - | -
Iron uptake of ferrichrome | Ferrichrome (no iron bound); Deferrichrome + Fe3+ -> Ferrichrome (iron bound) + 3 Proton (extracellular) | extracellular | - | - | -
Mevalonyl-CoA ligase | ATP + Coenzyme A + (R)-Mevalonate -> AMP + Mevalonyl-CoA + Pyrophosphate | peroxisome | - | A0A2L2TSR9 | -
Mevalonyl-CoA hydratase | Mevalonyl-CoA -> Anhydromevalonyl-CoA + Water | peroxisome | - | A0A2L2TRI5 | -
Anhydromevalonyl-CoA transferase | Anhydromevalonyl-CoA + N5-hydroxy-L-ornithine -> Coenzyme A + N(5)-anhydromevalonyl-N(5)-hydroxy-L-ornithine | peroxisome | - | A0A2L2TIY1 | -
Coprogen B synthase | 3 N(5)-anhydromevalonyl-N(5)-hydroxy-L-ornithine -> Coprogen B without iron bound + 3 Water | cytoplasm | - | A0A2L2TH07 | -
Orcinol hydroxylase | NADPH + Oxygen + Orcinol -> 2,3,5-trihydroxytoluene + Water + NADP+ | cytoplasm | 1.14.13.6 | - | -
Unknown intermediates | 2,3,5-trihydroxytoluene + Water + Oxygen -> Acetate + Acetylpyruvic acid | cytoplasm | - | - | -
Acetylpyruvate hydrolase | Acetylpyruvic acid + Water -> Acetate + Pyruvate | cytoplasm | 3.7.1.6 | A0A2L2T4D5 | -
Phenacrylate decarboxylase | Sorbic acid -> 1,3-pentadiene + Carbon dioxide (extracellular) | extracellular | 4.1.1.102 | (A0A2L2T3K5 or A0A2L2TCX6) and A0A2L2TCJ4 | -
Oxygenation of gallic acid | Gallic acid + Oxygen -> Oxygenated gallic acid; 4-carboxy-2-hydroxyhexa-2,4-dienedioic acid | cytoplasm | - | - | -
Decarboxylation of oxygenated gallic acid | NADPH + Oxygen + Oxygenated gallic acid; 4-carboxy-2-hydroxyhexa-2,4-dienedioic acid -> cis-Aconitate + Carbon dioxide + Water + NADP+ | cytoplasm | - | - | -
D-aminoacid oxidase | D-Phenylalanine + Water + Oxygen -> Hydrogen peroxide + Ammonia + Phenylpyruvate | cytoplasm | 1.4.3.3 | - | -
Agmatine oxidase | Agmatine + Water + Oxygen -> 4-Guanidinobutyraldehyde + Hydrogen peroxide + Ammonia | cytoplasm | 1.4.3.21 | - | -
4-Guanidinobutyraldehyde dehydrogenase | 4-Guanidinobutyraldehyde + Water + NAD+ -> 4-Guanidinobutanoate + NADH | cytoplasm | 1.2.1.54 | - | -
Methylamine oxidase | Water + Methylamine + Oxygen -> Formaldehyde + Hydrogen peroxide + Ammonia | cytoplasm | 1.4.3.6 | A0A2L2TWX6 or A0A2L2TWX6 | -
Amine oxidase | Water + n-hexylamine + Oxygen -> Hydrogen peroxide + hexanal + Ammonia | cytoplasm | 1.4.3.6 | A0A2L2TWX6 or A0A2L2TJJ1 or A0A2L2TWX6 or A0A2L2TJJ1 | -
Pimelyl-CoA Synthetase | ATP + Coenzyme A + Pimelic acid -> AMP + 6-Carboxyhexanoyl-CoA + Pyrophosphate | peroxisome | 6.2.1.14 | A0A2L2U1C3 | -
8-Amino-7-oxononanoate synthase | L-Alanine + 6-Carboxyhexanoyl-CoA -> 8-Amino-7-oxononanoate; KAPA + Carbon dioxide + Coenzyme A | peroxisome | 2.3.1.47 | A0A2L2SUK6 or A0A2L2SUK6 | -
(2R,3S)-dimethylmalate lyase | (2R,3S)-2,3-dimethylmalic acid -> Propanoate + Pyruvate | cytoplasm | 4.1.3.32 | A0A2L2TAB1 | -
N-ribosyl-purine ribohydrolase | Water + NAD+ -> Adenine + Deadenylated NAD | cytoplasm | 3.2.2.1 | A0A2L2T0S8 | -
Hydration of NADH at high temperatures | Water + NADH -> (R)-NADHX | cytoplasm | - | - | -
NADHX epimerase | (S)-NADHX <-> (R)-NADHX | cytoplasm | - | A0A2L2TGD5 | -
Hydration of NADH at high temperatures | Water + NADH -> (S)-NADHX | cytoplasm | - | - | -
NADHX reductase | ATP + (S)-NADHX -> ADP + NADH + Orthophosphate | cytoplasm | - | A0A2L2T4W3 | -
Hydration of NADPH at high temperatures | Water + NADPH -> (R)-NADPHX | cytoplasm | - | - | -
NADPHX epimerase | (R)-NADPHX <-> (S)-NADPHX | cytoplasm | - | A0A2L2TGD5 | -
NADPHX reductase | ATP + (S)-NADPHX -> ADP + NADPH + Orthophosphate | cytoplasm | - | A0A2L2T4W3 | -
Hydration of NADPH at high temperatures | Water + NADPH -> (S)-NADPHX | cytoplasm | - | - | -
Glyceraldehyde 3-phosphate dehydrogenase side activity | Water + NADH -> (R)-NADHX | cytoplasm | - | A0A2L2TTN2 | -
Glyceraldehyde 3-phosphate dehydrogenase side activity | Water + NADH -> (S)-NADHX | cytoplasm | - | A0A2L2TTN2 | -
Glyceraldehyde 3-phosphate dehydrogenase side activity | Water + NADPH -> (R)-NADPHX | cytoplasm | - | A0A2L2TTN2 | -
Glyceraldehyde 3-phosphate dehydrogenase side activity | Water + NADPH -> (S)-NADPHX | cytoplasm | - | A0A2L2TTN2 | -
Arsenate reductase | Arsenic acid + NADPH -> Arsenous acid + Water + NADP+ | cytoplasm | - | A0A2L2TT81 | -
Arsenate reductase | Arsenic acid + NADH -> Arsenous acid + Water + NAD+ | cytoplasm | - | A0A2L2TT81 | -
Indoleacetaldoxime dehydratase | (E)-indol-3-ylacetaldoxime -> 3-Indoleacetonitrile + Water (extracellular) | extracellular | 4.99.1.6 | - | -
Gallate decarboxylase | Gallic acid -> Carbon dioxide + pyrogallol | cytoplasm | 4.1.1.59 | - | -
Catalase | 2 Hydrogen peroxide -> 2 Water + Oxygen | peroxisome | 1.11.1.6 | A0A2L2TDV5 or A0A2L2TDV5 or A0A2L2SV55 or A0A2L2TDV5 or A0A2L2TDV5 or A0A2L2TDV5 or A0A2L2SV55 | -
Superoxide dismutase | Proton + Superoxide -> Hydrogen peroxide + Oxygen (mitochondrial) | mitochondria | 1.15.1.1 | A0A2L2T836 | -
Alternative Oxidase (aox; Mitochondrial ubiquinol oxidase) | 0.5 Oxygen (mitochondrial) + Ubiquinol (mitochondrial) -> Water (mitochondrial) + Ubiquinone (mitochondrial) | mitochondria | - | A0A2L2TAY7 | -
Coproporphyrinogen oxidase | Coproporphyrinogen III + Oxygen (mitochondrial) -> 2 Carbon dioxide + 2 Water (mitochondrial) + Protoporphyrinogen IX | mitochondria | 1.3.3.3 | A0A2L2TJ53 | -
Protoporphyrinogen oxidase | 3 Oxygen (mitochondrial) + Protoporphyrinogen IX -> 3 Hydrogen peroxide + Protoporphyrin IX | mitochondria | 1.3.3.4 | A0A2L2T5X8 | -
Protoporphyrin ferrochelatase | Fe2+ + Protoporphyrin IX -> Heme b + 2 Proton | mitochondria | 4.99.1.1 | A0A2L2TL33 | -
Aminoacyl-tRNA synthetase (Val) | ATP + Aminoacyl-tRNA (Val) + L-Valine -> Aminoacyl-tRNA (Val) loaded + AMP + Pyrophosphate | cytoplasm | - | A0A2L2SQB0 | -
Aminoacyl-tRNA synthetase (Leu) | ATP + L-Leucine + Aminoacyl-tRNA (Leu) -> Aminoacyl-tRNA (Leu) loaded + AMP + Pyrophosphate | cytoplasm | - | A0A2L2T276 or A0A2L2U3R4 | -
Aminoacyl-tRNA synthetase (Ile) | ATP + L-Isoleucine + Aminoacyl-tRNA (Ile) -> Aminoacyl-tRNA (Ile) loaded + AMP + Pyrophosphate | cytoplasm | - | A0A2L2U2T0 or A0A2L2TM86 | -
Aminobutyraldehyde dehydrogenase | 4-aminobutanal + Water + NAD+ -> 4-Aminobutanoate + NADH | cytoplasm | 1.2.1.19 | - | -
Alkanesulfonate monooxygenase | Ethanesulfonic acid + NADPH + Oxygen -> Acetaldehyde + Water + Sulfite + NADP+ | cytoplasm | 1.14.14.5 | A0A2L2SSC0 | -
Hydroquinone oxygenase | Hydroquinone + NADPH + Oxygen -> Benzene-1,2,4-triol + Water + NADP+ | cytoplasm | 1.14.13.- | - | -
3 cycles of beta oxidation + isomerization | Octadecenoyl-CoA + 3 Coenzyme A + 3 FAD + 3 Water + 3 NAD+ -> 3 Acetyl coenzyme A + Dodec-2-enoyl-CoA + 3 FADH2 + 3 NADH | peroxisome | - | - | -
Enoyl-CoA hydratase | Dodec-2-enoyl-CoA + Water -> 3-hydroxydodecanoyl-CoA | peroxisome | 4.2.1.17 | - | -
Regernation of peroxisomal FAD | FADH2 + Oxygen -> FAD + Hydrogen peroxide | peroxisome | - | - | -
D-arabinono-1,4-lactone oxidase | D-Arabinono-1,4-lactone + Oxygen -> D-erythro-ascorbic acid; dehydro-D-arabinono-1,4-lactone + Hydrogen peroxide | cytoplasm | 1.1.3.37 | A0A2L2SU37 | -
DNA-directed DNA polymerase | dATP + dCTP + dGTP + dTTP -> Deoxyribonucleic acid | mitochondria | - | A0A2L2TKI3 or A0A2L2TKI3 | -
DNA-directed RNA polymerase | ATP (mitochondrial) + CTP + GTP (mitochondrial) + UTP -> Ribonucleic acid | mitochondria | - | A0A2L2TVI8 or A0A2L2TVI8 | -
3-ketoacyl-CoA thiolase | 3-oxodecanoyl-CoA + Coenzyme A -> Acetyl coenzyme A + Octanoyl-CoA | peroxisome | 2.3.1.16 | - | -
3-ketoacyl-CoA thiolase | 3-oxotridecanoyl-CoA + Coenzyme A -> Acetyl coenzyme A + Undecanoyl-CoA | peroxisome | 2.3.1.16 | - | -
3-ketoacyl-CoA thiolase | 3-oxooctanoyl-CoA + Coenzyme A -> Acetyl coenzyme A + Hexanoyl-CoA | peroxisome | 2.3.1.16 | - | -
3-ketoacyl-CoA thiolase | 3-oxoundecanoyl-CoA + Coenzyme A -> Acetyl coenzyme A + Nonanoyl-CoA (mitochondrial) | peroxisome | 2.3.1.16 | - | -
3-ketoacyl-CoA thiolase | 3-oxohexanoyl-CoA + Coenzyme A -> Acetyl coenzyme A + Butanoyl-CoA | peroxisome | 2.3.1.16 | - | -
3-ketoacyl-CoA thiolase | 3-oxononanoyl-CoA + Coenzyme A -> Acetyl coenzyme A + Heptanoyl-CoA + 6 Proton | peroxisome | 2.3.1.16 | - | -
3-ketoacyl-CoA thiolase | 3-oxooctadecanoyl-CoA + Coenzyme A -> Acetyl coenzyme A + Hexadecanoyl-CoA | peroxisome | 2.3.1.16 | - | -
Long chain fatty acid oxidase | Hexadecanoyl-CoA + Oxygen -> Hexadec-2-enoyl-CoA + Hydrogen peroxide | peroxisome | 1.3.3.6 | A0A2L2SYJ1 or A0A2L2SYJ1 | -
Enoyl-CoA hydratase | Hexadec-2-enoyl-CoA + Water -> 3-hydroxyhexadecanoyl-CoA | peroxisome | 4.2.1.17 | - | -
3-ketoacyl-CoA thiolase | 3-oxoheptanoyl-CoA + Coenzyme A + 6 Proton -> Acetyl coenzyme A + Pentanoyl-CoA | peroxisome | 2.3.1.16 | - | -
3-ketoacyl-CoA thiolase | 3-oxohexadecanoyl-CoA + Coenzyme A -> Acetyl coenzyme A + Tetradecanoyl-CoA | peroxisome | 2.3.1.16 | - | -
Long chain fatty acid oxidase | Tetradecanoyl-CoA + Oxygen -> Tetradec-2-enoyl-CoA + Hydrogen peroxide | peroxisome | 1.3.3.6 | A0A2L2SYJ1 or A0A2L2SYJ1 | -
Enoyl-CoA hydratase | Tetradec-2-enoyl-CoA + Water -> 3-hydroxytetradecanoyl-CoA | peroxisome | 4.2.1.17 | - | -
3-ketoacyl-CoA thiolase | 3-oxopentanoyl-CoA + Coenzyme A -> Acetyl coenzyme A + Propanoyl-CoA | peroxisome | 2.3.1.16 | - | -
3-ketoacyl-CoA thiolase | 3-oxotetradecanoyl-CoA + Coenzyme A -> Acetyl coenzyme A + Dodecanoyl-CoA | peroxisome | 2.3.1.16 | - | -
3-ketoacyl-CoA thiolase | 3-oxoheptadecanoyl-CoA + Coenzyme A -> Acetyl coenzyme A + Pentadecanoyl-CoA | peroxisome | 2.3.1.16 | - | -
3-ketoacyl-CoA thiolase | 3-oxododecanoyl-CoA + Coenzyme A -> Acetyl coenzyme A + Decanoyl-CoA | peroxisome | 2.3.1.16 | - | -
3-ketoacyl-CoA thiolase | 3-oxopentadecanoyl-CoA + Coenzyme A -> Acetyl coenzyme A + Tridecanoyl-CoA | peroxisome | 2.3.1.16 | - | -
Acyl-CoA dehydrogenase | Tridecanoyl-CoA + FAD -> Tridec-2-enoyl-CoA + FADH2 | peroxisome | 1.3.99.3 | A0A2L2U0B3 | -
Enoyl-CoA hydratase | Tridec-2-enoyl-CoA + Water -> 3-hydroxytridecanoyl-CoA | peroxisome | 4.2.1.17 | - | -
Enoyl-CoA hydratase | Oct-2-enoyl-CoA + Water -> 3-hydroxyoctanoyl-CoA | peroxisome | 4.2.1.17 | - | -
Enoyl-CoA hydratase | Undec-2-enoyl-CoA + Water -> 3-hydroxyundecanoyl-CoA | peroxisome | 4.2.1.17 | - | -
Enoyl-CoA hydratase | Hex-2-enoyl-CoA + Water -> 3-hydroxyhexanoyl-CoA | peroxisome | 4.2.1.17 | - | -
Enoyl-CoA hydratase | Non-2-enoyl-CoA + Water -> 3-hydroxynonanoyl-CoA | peroxisome | 4.2.1.17 | - | -
Enoyl-CoA hydratase | But-2-enoyl-CoA + Water -> 3-hydroxybutanoyl-CoA | peroxisome | 4.2.1.17 | - | -
Enoyl-CoA hydratase | Hept-2-enoyl-CoA + Water -> 3-hydroxyheptanoyl-CoA | peroxisome | 4.2.1.17 | - | -
Enoyl-CoA hydratase | Pent-2-enoyl-CoA + Water -> 3-hydroxypentanoyl-CoA | peroxisome | 4.2.1.17 | - | -
Enoyl-CoA hydratase | Heptadec-2-enoyl-CoA + Water -> 3-hydroxyheptadecanoyl-CoA | peroxisome | 4.2.1.17 | - | -
Enoyl-CoA hydratase | Pentadec-2-enoyl-CoA + Water -> 3-hydroxypentadecanoyl-CoA | peroxisome | 4.2.1.17 | - | -
Enoyl-CoA hydratase | Dec-2-enoyl-CoA + Water -> 3-hydroxydecanoyl-CoA | peroxisome | 4.2.1.17 | - | -
Lumped beta oxidation for unsaturated fatty acid | Octadecadienoyl-CoA + 7 Coenzyme A + 7 FAD + 9 Water + 9 NAD+ -> Acetoacetyl coenzyme A + 7 Acetyl coenzyme A + 7 FADH2 + 9 NADH | peroxisome | - | - | -
Acetyl-CoA C-acetyltransferase, acetoacetyl-CoA thiolase | Acetoacetyl coenzyme A + Coenzyme A -> 2 Acetyl coenzyme A | peroxisome | 2.3.1.9 | - | -
Lumped beta oxidation for unsaturated fatty acid | Octadecatrienoyl-CoA + 7 Coenzyme A + 6 FAD + 9 Water + 9 NAD+ -> Acetoacetyl coenzyme A + 7 Acetyl coenzyme A + 6 FADH2 + 9 NADH | peroxisome | - | - | -
Lumped beta oxidation for unsaturated fatty acid | Heptadecenoyl-CoA + 7 Coenzyme A + 6 FAD + 8 Water + 8 NAD+ -> 7 Acetyl coenzyme A + 6 FADH2 + 8 NADH + Propanoyl-CoA | peroxisome | - | - | -
Lumped beta oxidation for unsaturated fatty acid | Hexadecadienoyl-CoA + 6 Coenzyme A + 6 FAD + 8 Water + 8 NAD+ -> Acetoacetyl coenzyme A + 6 Acetyl coenzyme A + 6 FADH2 + 8 NADH | peroxisome | - | - | -
Lumped beta oxidation for unsaturated fatty acid | Hexadecenoyl-CoA + 6 Coenzyme A + 7 FAD + 8 Water + 8 NAD+ -> Acetoacetyl coenzyme A + 6 Acetyl coenzyme A + 7 FADH2 + 8 NADH | peroxisome | - | - | -
Lumped beta oxidation for unsaturated fatty acid | Tetradecenoyl-CoA + 5 Coenzyme A + 6 FAD + 7 Water + 7 NAD+ -> Acetoacetyl coenzyme A + 5 Acetyl coenzyme A + 6 FADH2 + 7 NADH | peroxisome | - | - | -
Acyl-CoA synthetase | ATP + Coenzyme A + Sebacic acid -> AMP + Sebacoyl-CoA + Pyrophosphate | peroxisome | 6.2.1.3 | A0A2L2U1C3 | -
Acyl-CoA synthetase | ATP + Decanoate + Coenzyme A -> AMP + Decanoyl-CoA + Pyrophosphate | peroxisome | 6.2.1.3 | A0A2L2T6B4 or A0A2L2U1C3 or A0A2L2T6B4 | -
Acyl-CoA synthetase | ATP + Octanoate + Coenzyme A -> AMP + Octanoyl-CoA + Pyrophosphate | peroxisome | 6.2.1.3 | A0A2L2T6B4 or A0A2L2U1C3 or A0A2L2T6B4 | -
Acyl-CoA synthetase | ATP + Hexanoate + Coenzyme A -> AMP + Hexanoyl-CoA + Pyrophosphate | peroxisome | 6.2.1.3 | A0A2L2T6B4 or A0A2L2U1C3 or A0A2L2T6B4 | -
Acyl-CoA synthetase | ATP + Heptanoate + Coenzyme A -> AMP + Heptanoyl-CoA + Pyrophosphate | peroxisome | 6.2.1.3 | A0A2L2T6B4 or A0A2L2U1C3 or A0A2L2T6B4 | -
Oxidation of yanuthone E | 2 NADPH + Oxygen + Yanuthone E -> Water + 2 NADP+ + Yanuthone J | cytoplasm | - | - | -
Oxidation of 7-deacetoxyyanuthone A | 7-deacetoxyyanuthone A + NADPH + Oxygen -> Water + NADP+ + Yanuthone F | cytoplasm | - | - | -
AMP deaminase | AMP + Water -> IMP + Ammonia | cytoplasm | 3.5.4.6 | A0A2L2T5Q2 | -
Iron sulfur cluster formation (4Fe4S) | 4 L-Cysteine + 4 Fe2+ -> Iron-sulfur cluster (4F4S) + 4 L-Alanine (mitochondrial) | mitochondria | - | A0A2L2T9L8 and A0A2L2TFZ3 and A0A2L2THL2 | -
Iron sulfur cluster formation (2Fe2S) | 2 L-Cysteine + 2 Fe2+ -> Iron-sulfur cluster (2F2S) + 2 L-Alanine (mitochondrial) | mitochondria | - | A0A2L2T9L8 and A0A2L2TFZ3 and A0A2L2THL2 | -
Alpha-glucosidase (alpha-1,3) | Water + Turanose -> D-Fructose + alpha-D-Glucose | cytoplasm | 3.2.1.84 | - | -
Vanillyl alcohol oxidase | Oxygen + Vanillyl alcohol -> Hydrogen peroxide + Vanillin | peroxisome | 1.1.3.38 | A0A2L2TKQ3 | -
cis-3-hydroxy-L-proline dehydratase | cis-3-hydroxy-L-proline -> Water + 1-pyrroline-2-carboxylate | cytoplasm | 4.2.1.- | A0A2L2U0F9 | -
trans-3-hydroxy-L-proline dehydratase | trans-3-hydroxy-L-proline -> Water + 1-pyrroline-2-carboxylate | cytoplasm | 4.2.1.77 | - | -
GTP cyclohydrolase II | GTP + 3 Water -> 2,5-diamino-6-(1-D-ribosylamino)pyrimidin-4(3H)-one 5'-phosphate + Formate + Pyrophosphate | cytoplasm | 3.5.4.25 | A0A2L2TFF9 | -
HTP reductase | 2,5-diamino-6-(1-D-ribosylamino)pyrimidin-4(3H)-one 5'-phosphate + NADPH -> 2,5-diamino-6-(5-phosphono)ribitylamino-4(3H)-pyrimidinone + NADP+ | cytoplasm | 1.1.1.302 | A0A2L2U373 | -
DRAP deaminase | 2,5-diamino-6-(5-phosphono)ribitylamino-4(3H)-pyrimidinone + Water -> 5-amino-6-(5-phospho-β-D-ribosylamino)uracil + 2 Intracellular protons + Ammonia | cytoplasm | 3.5.4.26 | A0A2L2SU81 or A0A2L2TZC4 | -
Isocitrate dehydrogenase (NADP+) | Isocitrate + NADP+ <-> 2-Oxoglutarate + Carbon dioxide + NADPH | peroxisome | 1.1.1.42 | A0A2L2TB58 or A0A2L2TB58 | -
Catalase | 2 Hydrogen peroxide -> 2 Water (mitochondrial) + Oxygen (mitochondrial) | mitochondria | 1.11.1.6 | - | -
Acyl-CoA synthetase | ATP + Eicosanoate + Coenzyme A -> AMP + Eicosanoyl-CoA + Pyrophosphate | peroxisome | 6.2.1.3 | A0A2L2T6B4 or A0A2L2U1C3 or A0A2L2T6B4 | -
Non-growth-associated maintenance ATP hydrolysis | ATP + Water -> ADP + Orthophosphate + Intracellular protons | cytoplasm | - | - | -
Galacturonokinase | ATP + D-Galacturonate -> ADP + 1-Phospho-alpha-D-glucuronate | cytoplasm | 2.7.1.44 | - | -
D-galacturonic acid reductase | D-Galacturonate + NADPH -> L-Galactonate + NADP+ | cytoplasm | 1.1.1.365 | A0A2L2TP61 or A0A2L2TWY7 | -
L-galactonate dehydratase | L-Galactonate -> 2-Keto-3-deoxy-L-galactonate + Water | cytoplasm | 4.2.1.146 | A0A2L2TH00 | -
D-galacturonic acid reductase | L-Galactonate + NAD+ -> D-Galacturonate + NADH | cytoplasm | 1.1.1.365 | A0A2L2TWY7 | -
Biotin sulfoxide reductase | biotin sulfoxide + NADH -> Biotin + Water + NAD+ | cytoplasm | 1.-.-.- | - | -
Spontaneous oxidation of biotin | Biotin + Hydrogen peroxide -> biotin sulfoxide + Water | cytoplasm | - | - | -
Biotin sulfoxide reductase | biotin sulfoxide + NADPH -> Biotin + Water + NADP+ | cytoplasm | 1.-.-.- | - | -